One subsystem of KBase model GCF_001025155.1, a genome-scale metabolic model of Bifidobacterium angulatum DSM 20098 = JCM 7096: 7 reactions and 6 genes.
The model file names no subsystems; reactions are grouped by the subsystem or pathway that their identifiers have in BiGG, VMH, KEGG or MetaCyc, so a group may be only a fragment of its pathway.

- NADP + UDP-MurNAc <=> NADPH + H+ + UDP-N-acetylglucosamine enolpyruvate in the cytosol. UDP-N-acetylmuramate:NADP+ oxidoreductase (EC 1.1.1.158, 1.3.1.98), encoded by BBAG_RS01380.
- UDP-N-acetylglucosamine + Phosphoenolpyruvate <=> Phosphate + UDP-N-acetylglucosamine enolpyruvate in the cytosol. Phosphoenolpyruvate:UDP-N-acetyl-D-glucosamine 1-carboxyvinyl-transferase (EC 2.5.1.7), encoded by murA.
- H2O + Chitobiose => 2 N-Acetyl-D-glucosamine in the cytosol. chitobiose N-acetylglucosaminohydrolase (EC 3.2.1.52), encoded by BBAG_RS05455.
- Acetyl-CoA + D-Glucosamine1-phosphate => CoA + H+ + N-Acetyl-D-glucosamine1-phosphate in the cytosol. Acetyl-CoA:D-glucosamine-1-phosphate N-acetyltransferase (EC 2.3.1.157), encoded by glmU.
- UTP + N-Acetyl-D-glucosamine1-phosphate <=> PPi + UDP-N-acetylglucosamine in the cytosol. UTP:N-acetyl-alpha-D-glucosamine-1-phosphate uridylyltransferase (EC 2.7.7.23), encoded by glmU.
- UDP-N-acetylglucosamine <=> UDP-N-acetyl-D-galactosamine in the cytosol. UDP-N-acetyl-D-glucosamine 4-epimerase (EC 5.1.3.2, 5.1.3.7), encoded by galE.
- D-Glucosamine1-phosphate <=> D-Glucosamine phosphate in the cytosol. D-Glucosamine 1-phosphate 1,6-phosphomutase (EC 5.4.2.10), encoded by glmM.

Subsystem: Amino sugar and nucleotide sugar metabolism